Biosynthesis of secondary metabolites - Melaminivora suipulveris (part 1 of 2)
KEGG pathway mela01110
Organism: Melaminivora suipulveris (Prokaryotes > Bacteria > Betaproteobacteria > Melaminivora)
Projected from a reference pathway through KEGG orthologs, so not all of it need apply to this organism.
Class: Pathway map

Valine/isoleucine biosynthesis, pyruvate => valine / 2-oxobutanoate => isoleucine (module M00019, complete in this genome):
Step 1: Pyruvate <=> (S)-2-Acetolactate. (S)-2-Acetolactate + CO2 <=> 2 Pyruvate (R00226, EC 2.2.1.6). Catalysed by acetolactate synthase I/II/III large subunit: C6568_00475, ilvB (C6568_01335), C6568_12705; acetolactate synthase I/III small subunit: C6568_01330.
Step 2: (S)-2-Acetolactate <=> 3-Hydroxy-3-methyl-2-oxobutanoic acid (R05071, EC 1.1.1.86). Catalysed by ketol-acid reductoisomerase: C6568_01325.
Step 3: 3-Hydroxy-3-methyl-2-oxobutanoic acid <=> (R)-2,3-Dihydroxy-3-methylbutanoate. (R)-2,3-Dihydroxy-3-methylbutanoate + NADP+ <=> 3-Hydroxy-3-methyl-2-oxobutanoic acid + NADPH + H+ (R04440, EC 1.1.1.86). Catalysed by ketol-acid reductoisomerase: C6568_01325.
  Alternative to steps 2-3: (S)-2-Acetolactate => (R)-2,3-Dihydroxy-3-methylbutanoate. (R)-2,3-Dihydroxy-3-methylbutanoate + NADP+ <=> (S)-2-Acetolactate + NADPH + H+ (R04439, EC 1.1.1.86). Catalysed by ketol-acid reductoisomerase: C6568_01325.
Step 4: (R)-2,3-Dihydroxy-3-methylbutanoate <=> 3-Methyl-2-oxobutanoic acid. (R)-2,3-Dihydroxy-3-methylbutanoate <=> 3-Methyl-2-oxobutanoic acid + H2O (R04441, EC 4.2.1.9). Catalysed by dihydroxy-acid dehydratase: C6568_02380.
Step 5: 3-Methyl-2-oxobutanoic acid <=> L-Valine. L-Valine + 2-Oxoglutarate <=> 3-Methyl-2-oxobutanoic acid + L-Glutamate (R01214, EC 2.6.1.42). Catalysed by branched-chain amino acid aminotransferase: C6568_07995.
Step 6: New starting compound: 2-Oxobutanoate <=> (S)-2-Aceto-2-hydroxybutanoate. Pyruvate + 2-Oxobutanoate <=> (S)-2-Aceto-2-hydroxybutanoate + CO2 (R08648, EC 2.2.1.6). Catalysed by acetolactate synthase I/II/III large subunit: C6568_00475, ilvB, C6568_12705; acetolactate synthase I/III small subunit: C6568_01330.
Step 7: (S)-2-Aceto-2-hydroxybutanoate <=> (R)-3-Hydroxy-3-methyl-2-oxopentanoate (R05069, EC 1.1.1.86). Catalysed by ketol-acid reductoisomerase: C6568_01325.
Step 8: (R)-3-Hydroxy-3-methyl-2-oxopentanoate <=> (R)-2,3-Dihydroxy-3-methylpentanoate. (R)-2,3-Dihydroxy-3-methylpentanoate + NADP+ <=> (R)-3-Hydroxy-3-methyl-2-oxopentanoate + NADPH + H+ (R05068, EC 1.1.1.86). Catalysed by ketol-acid reductoisomerase: C6568_01325.
Step 9: (R)-2,3-Dihydroxy-3-methylpentanoate <=> (S)-3-Methyl-2-oxopentanoic acid. (R)-2,3-Dihydroxy-3-methylpentanoate <=> (S)-3-Methyl-2-oxopentanoic acid + H2O (R05070, EC 4.2.1.9). Catalysed by dihydroxy-acid dehydratase: C6568_02380.
Step 10: (S)-3-Methyl-2-oxopentanoic acid <=> L-Isoleucine. L-Isoleucine + 2-Oxoglutarate <=> (S)-3-Methyl-2-oxopentanoic acid + L-Glutamate (R02199, EC 2.6.1.42). Catalysed by branched-chain amino acid aminotransferase: C6568_07995.

Heme biosynthesis, plants and bacteria, glutamate => heme (module M00121, complete in this genome):
Step 1: L-Glutamate <=> L-Glutamyl-tRNA(Glu). tRNA(Glu) + L-Glutamate + ATP <=> L-Glutamyl-tRNA(Glu) + Diphosphate + AMP (R05578, EC 6.1.1.17). Catalysed by glutamyl-tRNA synthetase: C6568_15525.
Step 2: L-Glutamyl-tRNA(Glu) <=> (S)-4-Amino-5-oxopentanoate. L-Glutamyl-tRNA(Glu) + NADPH + H+ <=> (S)-4-Amino-5-oxopentanoate + tRNA(Glu) + NADP+ (R04109, EC 1.2.1.70). Catalysed by glutamyl-tRNA reductase: C6568_03895.
Step 3: (S)-4-Amino-5-oxopentanoate <=> 5-Aminolevulinate. 5-Aminolevulinate <=> (S)-4-Amino-5-oxopentanoate (R02272, EC 5.4.3.8). Catalysed by glutamate-1-semialdehyde 2,1-aminomutase: hemL (C6568_12220).
Step 4: 5-Aminolevulinate <=> Porphobilinogen. 2 5-Aminolevulinate <=> Porphobilinogen + 2 H2O (R00036, EC 4.2.1.24). Catalysed by porphobilinogen synthase: C6568_07675.
Step 5: Porphobilinogen <=> Hydroxymethylbilane. 4 Porphobilinogen + H2O <=> Hydroxymethylbilane + 4 Ammonia (R00084, EC 2.5.1.61). Catalysed by hydroxymethylbilane synthase: C6568_14150.
Step 6: Hydroxymethylbilane <=> Uroporphyrinogen III. Hydroxymethylbilane <=> Uroporphyrinogen III + H2O (R03165, EC 4.2.1.75). Catalysed by uroporphyrinogen-III synthase: C6568_14145.
Step 7: Uroporphyrinogen III <=> Coproporphyrinogen III. Uroporphyrinogen III <=> Coproporphyrinogen III + 4 CO2 (R03197, EC 4.1.1.37). Catalysed by uroporphyrinogen decarboxylase: C6568_10855.
Step 8: Coproporphyrinogen III <=> Protoporphyrinogen IX. Coproporphyrinogen III + Oxygen <=> Protoporphyrinogen IX + 2 CO2 + 2 H2O (R03220, EC 1.3.3.3). Catalysed by coproporphyrinogen III oxidase: C6568_00285. Alternatively: Coproporphyrinogen III + 2 S-Adenosyl-L-methionine <=> Protoporphyrinogen IX + 2 CO2 + 2 L-Methionine + 2 5'-Deoxyadenosine (R06895, EC 1.3.98.3). Catalysed by oxygen-independent coproporphyrinogen III oxidase: hemN (C6568_00370).
Step 9: Protoporphyrinogen IX => Protoporphyrin. Protoporphyrinogen IX + 3 Acceptor <=> Protoporphyrin + 3 Reduced acceptor (R12605, EC 1.3.99.-). Catalysed by protoporphyrinogen IX oxidase: C6568_07670.
Step 10: Protoporphyrin <=> Heme. Protoporphyrin + Fe2+ <=> Heme + 2 H+ (R00310, EC 4.98.1.1). Catalysed by protoporphyrin/coproporphyrin ferrochelatase: C6568_14865.

Histidine biosynthesis, PRPP => histidine (module M00026, complete in this genome):
Step 1: 5-Phospho-alpha-D-ribose 1-diphosphate <=> 1-(5-Phospho-D-ribosyl)-ATP. 1-(5-Phospho-D-ribosyl)-ATP + Diphosphate <=> ATP + 5-Phospho-alpha-D-ribose 1-diphosphate (R01071, EC 2.4.2.17). Catalysed by ATP phosphoribosyltransferase: C6568_04260; ATP phosphoribosyltransferase regulatory subunit: C6568_02570.
Step 2: 1-(5-Phospho-D-ribosyl)-ATP <=> Phosphoribosyl-AMP. 1-(5-Phospho-D-ribosyl)-ATP + H2O <=> Phosphoribosyl-AMP + Diphosphate (R04035, EC 3.6.1.31). Catalysed by phosphoribosyl-ATP pyrophosphohydrolase: C6568_04215.
Step 3: Phosphoribosyl-AMP <=> 5-(5-Phospho-D-ribosylaminoformimino)-1-(5-phosphoribosyl)-imidazole-4-carboxamide. Phosphoribosyl-AMP + H2O <=> 5-(5-Phospho-D-ribosylaminoformimino)-1-(5-phosphoribosyl)-imidazole-4-carboxamide (R04037, EC 3.5.4.19). Catalysed by phosphoribosyl-AMP cyclohydrolase: C6568_04220.
Step 4: 5-(5-Phospho-D-ribosylaminoformimino)-1-(5-phosphoribosyl)-imidazole-4-carboxamide <=> N-(5'-Phospho-D-1'-ribulosylformimino)-5-amino-1-(5''-phospho-D-ribosyl)-4-imidazolecarboxamide (R04640, EC 5.3.1.16). Catalysed by phosphoribosylformimino-5-aminoimidazole carboxamide ribotide isomerase: C6568_04230.
Step 5: N-(5'-Phospho-D-1'-ribulosylformimino)-5-amino-1-(5''-phospho-D-ribosyl)-4-imidazolecarboxamide <=> D-erythro-1-(Imidazol-4-yl)glycerol 3-phosphate. N-(5'-Phospho-D-1'-ribulosylformimino)-5-amino-1-(5''-phospho-D-ribosyl)-4-imidazolecarboxamide + L-Glutamine <=> D-erythro-1-(Imidazol-4-yl)glycerol 3-phosphate + 1-(5'-Phosphoribosyl)-5-amino-4-imidazolecarboxamide + L-Glutamate (R04558, EC 4.3.2.10). Catalysed by imidazole glycerol-phosphate synthase subunit HisF: C6568_04225; imidazole glycerol-phosphate synthase subunit HisH: C6568_04235.
Step 6: D-erythro-1-(Imidazol-4-yl)glycerol 3-phosphate <=> 3-(Imidazol-4-yl)-2-oxopropyl phosphate. D-erythro-1-(Imidazol-4-yl)glycerol 3-phosphate <=> 3-(Imidazol-4-yl)-2-oxopropyl phosphate + H2O (R03457, EC 4.2.1.19). Catalysed by imidazoleglycerol-phosphate dehydratase: C6568_04240.
Step 7: 3-(Imidazol-4-yl)-2-oxopropyl phosphate <=> L-Histidinol phosphate. L-Histidinol phosphate + 2-Oxoglutarate <=> 3-(Imidazol-4-yl)-2-oxopropyl phosphate + L-Glutamate (R03243, EC 2.6.1.9). Catalysed by histidinol-phosphate aminotransferase: C6568_00495, C6568_04245.
Step 8: L-Histidinol phosphate <=> L-Histidinol. Reaction R03013. No gene is listed for this step.
Step 9: L-Histidinol <=> L-Histidinal. L-Histidinol + NAD+ <=> L-Histidinal + NADH + H+ (R03012, EC 1.1.1.23). Catalysed by histidinol dehydrogenase: hisD (C6568_04255).
Step 10: L-Histidinal <=> L-Histidine. L-Histidinal + H2O + NAD+ <=> L-Histidine + NADH + H+ (R01163, EC 1.1.1.23). Catalysed by histidinol dehydrogenase: hisD.

Shikimate pathway, phosphoenolpyruvate + erythrose-4P => chorismate (module M00022, complete in this genome):
Step 1: Phosphoenolpyruvate + D-Erythrose 4-phosphate <=> 2-Dehydro-3-deoxy-D-arabino-heptonate 7-phosphate. Phosphoenolpyruvate + D-Erythrose 4-phosphate + H2O <=> 2-Dehydro-3-deoxy-D-arabino-heptonate 7-phosphate + Orthophosphate (R01826, EC 2.5.1.54). Catalysed by 3-deoxy-7-phosphoheptulonate synthase: C6568_08985, C6568_11845.
Step 2: 2-Dehydro-3-deoxy-D-arabino-heptonate 7-phosphate <=> 3-Dehydroquinate. 2-Dehydro-3-deoxy-D-arabino-heptonate 7-phosphate <=> 3-Dehydroquinate + Orthophosphate (R03083, EC 4.2.3.4). Catalysed by 3-dehydroquinate synthase: C6568_04420.
Step 3: 3-Dehydroquinate <=> 3-Dehydroshikimate. 3-Dehydroquinate <=> 3-Dehydroshikimate + H2O (R03084, EC 4.2.1.10). Catalysed by 3-dehydroquinate dehydratase II: aroQ (C6568_01865).
Step 4: 3-Dehydroshikimate <=> Shikimate. Shikimate + NADP+ <=> 3-Dehydroshikimate + NADPH + H+ (R02413, EC 1.1.1.25). Catalysed by shikimate dehydrogenase: C6568_11885.
Step 5: Shikimate <=> Shikimate 3-phosphate. ATP + Shikimate <=> ADP + Shikimate 3-phosphate (R02412, EC 2.7.1.71). Catalysed by shikimate kinase: C6568_08175.
Step 6: Shikimate 3-phosphate <=> 5-O-(1-Carboxyvinyl)-3-phosphoshikimate. Phosphoenolpyruvate + Shikimate 3-phosphate <=> Orthophosphate + 5-O-(1-Carboxyvinyl)-3-phosphoshikimate (R03460, EC 2.5.1.19). Catalysed by 3-phosphoshikimate 1-carboxyvinyltransferase: C6568_01165.
Step 7: 5-O-(1-Carboxyvinyl)-3-phosphoshikimate <=> Chorismate. 5-O-(1-Carboxyvinyl)-3-phosphoshikimate <=> Chorismate + Orthophosphate (R01714, EC 4.2.3.5). Catalysed by chorismate synthase: C6568_14885.

Tryptophan biosynthesis, chorismate => tryptophan (module M00023, complete in this genome):
Step 1: Chorismate <=> Anthranilate. Chorismate + Ammonia <=> Anthranilate + Pyruvate + H2O (R00985, EC 4.1.3.27). Catalysed by anthranilate synthase component I: C6568_07160; anthranilate synthase component II: C6568_07155. Alternatively: Chorismate + L-Glutamine <=> Anthranilate + Pyruvate + L-Glutamate (R00986, EC 4.1.3.27). Catalysed by anthranilate synthase component I: C6568_07160; anthranilate synthase component II: C6568_07155.
Step 2: Anthranilate <=> N-(5-Phospho-D-ribosyl)anthranilate. N-(5-Phospho-D-ribosyl)anthranilate + Diphosphate <=> Anthranilate + 5-Phospho-alpha-D-ribose 1-diphosphate (R01073, EC 2.4.2.18). Catalysed by anthranilate phosphoribosyltransferase: trpD (C6568_07150).
Step 3: N-(5-Phospho-D-ribosyl)anthranilate <=> 1-(2-Carboxyphenylamino)-1-deoxy-D-ribulose 5-phosphate (R03509, EC 5.3.1.24). Catalysed by phosphoribosylanthranilate isomerase: C6568_02975.
Step 4: 1-(2-Carboxyphenylamino)-1-deoxy-D-ribulose 5-phosphate <=> Indoleglycerol phosphate. 1-(2-Carboxyphenylamino)-1-deoxy-D-ribulose 5-phosphate <=> Indoleglycerol phosphate + CO2 + H2O (R03508, EC 4.1.1.48). Catalysed by indole-3-glycerol phosphate synthase: C6568_07145.
Step 5: Indoleglycerol phosphate <=> L-Tryptophan. L-Serine + Indoleglycerol phosphate <=> L-Tryptophan + D-Glyceraldehyde 3-phosphate + H2O (R02722, EC 4.2.1.20). Catalysed by tryptophan synthase alpha chain: C6568_02985; tryptophan synthase beta chain: trpB (C6568_02980), trpB (C6568_17120).

Glyoxylate cycle (module M00012, complete in this genome):
Step 1: Acetyl-CoA + Oxaloacetate <=> Citrate. Citrate + CoA <=> Acetyl-CoA + H2O + Oxaloacetate (R00351, EC 2.3.3.1). Catalysed by citrate synthase: gltA (C6568_02130).
Step 2: Citrate <=> cis-Aconitate. Citrate <=> cis-Aconitate + H2O (R01325, EC 4.2.1.3). Catalysed by aconitate hydratase: acnA (C6568_14275); aconitate hydratase 2 / 2-methylisocitrate dehydratase: acnB (C6568_02080).
Step 3: cis-Aconitate <=> Isocitrate. Isocitrate <=> cis-Aconitate + H2O (R01900, EC 4.2.1.3). Catalysed by aconitate hydratase: acnA; aconitate hydratase 2 / 2-methylisocitrate dehydratase: acnB.
Step 4: Isocitrate <=> Glyoxylate. Isocitrate <=> Succinate + Glyoxylate (R00479, EC 4.1.3.1). Catalysed by isocitrate/methylisocitrate lyase: C6568_15210.
Step 5: Acetyl-CoA + Glyoxylate <=> (S)-Malate. (S)-Malate + CoA <=> Acetyl-CoA + H2O + Glyoxylate (R00472, EC 2.3.3.9). Catalysed by malate synthase: C6568_07410.
Step 6: (S)-Malate <=> Oxaloacetate. (S)-Malate + NAD+ <=> Oxaloacetate + NADH + H+ (R00342, EC 1.1.1.37). Catalysed by malate dehydrogenase: C6568_02095.

Threonine biosynthesis, aspartate => homoserine => threonine (module M00018, complete in this genome):
Step 1: L-Aspartate <=> 4-Phospho-L-aspartate. ATP + L-Aspartate <=> ADP + 4-Phospho-L-aspartate (R00480, EC 2.7.2.4). Catalysed by aspartate kinase: C6568_01800.
Step 2: 4-Phospho-L-aspartate <=> L-Aspartate 4-semialdehyde. L-Aspartate 4-semialdehyde + Orthophosphate + NADP+ <=> 4-Phospho-L-aspartate + NADPH + H+ (R02291, EC 1.2.1.11). Catalysed by aspartate-semialdehyde dehydrogenase: asd (C6568_02960).
Step 3: L-Aspartate 4-semialdehyde <=> L-Homoserine. L-Homoserine + NAD+ <=> L-Aspartate 4-semialdehyde + NADH + H+ (R01773, EC 1.1.1.3). Catalysed by homoserine dehydrogenase: C6568_02825. Alternatively: L-Homoserine + NADP+ <=> L-Aspartate 4-semialdehyde + NADPH + H+ (R01775, EC 1.1.1.3). Catalysed by homoserine dehydrogenase: C6568_02825.
Step 4: L-Homoserine <=> O-Phospho-L-homoserine. ATP + L-Homoserine <=> ADP + O-Phospho-L-homoserine (R01771, EC 2.7.1.39). Catalysed by homoserine kinase type II: C6568_14040.
Step 5: O-Phospho-L-homoserine <=> L-Threonine. O-Phospho-L-homoserine + H2O <=> L-Threonine + Orthophosphate (R01466, EC 4.2.3.1). Catalysed by threonine synthase: C6568_02810.

Trehalose biosynthesis, D-glucose-1P => trehalose (module M00565, complete in this genome):
Step 1: D-Glucose 1-phosphate <=> ADP-glucose. ATP + D-Glucose 1-phosphate <=> Diphosphate + ADP-glucose (R00948, EC 2.7.7.27). Catalysed by glucose-1-phosphate adenylyltransferase: C6568_00820.
Step 2: ADP-glucose <=> Amylose. ADP-glucose + Amylose <=> ADP + Amylose (R02421, EC 2.4.1.21). Catalysed by starch synthase: C6568_00800.
Step 3: Amylose <=> Starch (R02110, EC 2.4.1.18). Catalysed by 1,4-alpha-glucan branching enzyme: C6568_00825.
Step 4: Starch <=> Maltodextrin. Starch + n H2O <=> (n+1) Maltodextrin (R11261, EC 3.2.1.68). Catalysed by isoamylase: glgX (C6568_00815).
Step 5: Maltodextrin <=> 1-alpha-D-[(1->4)-alpha-D-Glucosyl](n-1)-alpha-D-glucopyranoside. Reaction R01824. No gene is listed for this step.
Step 6: 1-alpha-D-[(1->4)-alpha-D-Glucosyl](n-1)-alpha-D-glucopyranoside <=> alpha,alpha-Trehalose. 1-alpha-D-[(1->4)-alpha-D-Glucosyl](n-1)-alpha-D-glucopyranoside + H2O <=> alpha,alpha-Trehalose + Maltodextrin (R11256, EC 3.2.1.141). Catalysed by maltooligosyltrehalose trehalohydrolase: treZ (C6568_00810).

Leucine biosynthesis, 2-oxoisovalerate => 2-oxoisocaproate (module M00432, complete in this genome):
Step 1: 3-Methyl-2-oxobutanoic acid + Acetyl-CoA <=> alpha-Isopropylmalate. alpha-Isopropylmalate + CoA <=> Acetyl-CoA + 3-Methyl-2-oxobutanoic acid + H2O (R01213, EC 2.3.3.13). Catalysed by 2-isopropylmalate synthase: C6568_01310, leuA (C6568_01315).
Step 2: alpha-Isopropylmalate <=> (2R,3S)-3-Isopropylmalate. alpha-Isopropylmalate <=> 2-Isopropylmaleate + H2O (R03968, EC 4.2.1.33). Catalysed by 3-isopropylmalate/(R)-2-methylmalate dehydratase large subunit: leuC (C6568_02935); 3-isopropylmalate/(R)-2-methylmalate dehydratase small subunit: leuD (C6568_02945). Then: (2R,3S)-3-Isopropylmalate <=> 2-Isopropylmaleate + H2O (R04001, EC 4.2.1.33). Catalysed by 3-isopropylmalate/(R)-2-methylmalate dehydratase large subunit: leuC; 3-isopropylmalate/(R)-2-methylmalate dehydratase small subunit: leuD.
Step 3: (2R,3S)-3-Isopropylmalate => 4-Methyl-2-oxopentanoate. (2R,3S)-3-Isopropylmalate + NAD+ <=> (2S)-2-Isopropyl-3-oxosuccinate + NADH + H+ (R04426, EC 1.1.1.85). Catalysed by 3-isopropylmalate dehydrogenase: leuB (C6568_02950). Then: 4-Methyl-2-oxopentanoate + CO2 <=> (2S)-2-Isopropyl-3-oxosuccinate (R01652). Non-enzymatic.

dTDP-L-Rha biosynthesis, Glc-1P => dTDP-L-Rha (module M00793, complete in this genome):
Step 1: D-Glucose 1-phosphate <=> dTDP-glucose. dTTP + D-Glucose 1-phosphate <=> Diphosphate + dTDP-glucose (R02328, EC 2.7.7.24). Catalysed by glucose-1-phosphate thymidylyltransferase: rfbA (C6568_05895).
Step 2: dTDP-glucose <=> dTDP-4-oxo-6-deoxy-D-glucose. dTDP-glucose <=> dTDP-4-oxo-6-deoxy-D-glucose + H2O (R06513, EC 4.2.1.46). Catalysed by dTDP-glucose 4,6-dehydratase: rfbB (C6568_05905).
Step 3: dTDP-4-oxo-6-deoxy-D-glucose <=> dTDP-4-dehydro-beta-L-rhamnose (R06514, EC 5.1.3.13). Catalysed by dTDP-4-dehydrorhamnose 3,5-epimerase: rfbC (C6568_05890).
Step 4: dTDP-4-dehydro-beta-L-rhamnose <=> dTDP-L-rhamnose. dTDP-L-rhamnose + NADP+ <=> dTDP-4-dehydro-beta-L-rhamnose + NADPH + H+ (R02777, EC 1.1.1.133). Catalysed by dTDP-4-dehydrorhamnose reductase: C6568_05900.

Phenylalanine biosynthesis, chorismate => phenylpyruvate => phenylalanine (module M00024, complete in this genome):
Step 1: Chorismate <=> Prephenate (R01715, EC 5.4.99.5). Catalysed by chorismate mutase / prephenate dehydratase: C6568_01155.
Step 2: Prephenate <=> Phenylpyruvate. Prephenate <=> Phenylpyruvate + H2O + CO2 (R01373, EC 4.2.1.51). Catalysed by chorismate mutase / prephenate dehydratase: C6568_01155.
Step 3: Phenylpyruvate <=> L-Phenylalanine. L-Phenylalanine + 2-Oxoglutarate <=> Phenylpyruvate + L-Glutamate (R00694, EC 2.6.1.57, 2.6.1.9). Catalysed by histidinol-phosphate aminotransferase: C6568_00495, C6568_04245; aromatic-amino-acid transaminase: C6568_17275.

Cysteine biosynthesis, serine => cysteine (module M00021, complete in this genome):
Step 1: L-Serine <=> O-Acetyl-L-serine. L-Serine + Acetyl-CoA <=> O-Acetyl-L-serine + CoA (R00586, EC 2.3.1.30). Catalysed by serine O-acetyltransferase: cysE (C6568_14660).
Step 2: O-Acetyl-L-serine + Hydrogen sulfide <=> L-Cysteine. O-Acetyl-L-serine + Hydrogen sulfide <=> L-Cysteine + Acetate (R00897, EC 2.5.1.47). Catalysed by cysteine synthase: cysK (C6568_11670), C6568_13840.

Riboflavin biosynthesis, plants and bacteria, GTP => riboflavin/FMN/FAD (module M00125, partly present):
Step 1: GTP <=> 2,5-Diamino-6-(5-phospho-D-ribosylamino)pyrimidin-4(3H)-one. GTP + 4 H2O <=> Formate + 2,5-Diamino-6-(5-phospho-D-ribosylamino)pyrimidin-4(3H)-one + 2 Orthophosphate (R00425, EC 3.5.4.25). Catalysed by 3,4-dihydroxy 2-butanone 4-phosphate synthase / GTP cyclohydrolase II: ribB (C6568_15405).
Step 2: 2,5-Diamino-6-(5-phospho-D-ribosylamino)pyrimidin-4(3H)-one <=> 5-Amino-6-(5'-phosphoribosylamino)uracil. 2,5-Diamino-6-(5-phospho-D-ribosylamino)pyrimidin-4(3H)-one + H2O <=> 5-Amino-6-(5'-phosphoribosylamino)uracil + Ammonia (R03459, EC 3.5.4.26). Catalysed by diaminohydroxyphosphoribosylaminopyrimidine deaminase / 5-amino-6-(5-phosphoribosylamino)uracil reductase: ribD (C6568_02740).
Step 3: 5-Amino-6-(5'-phosphoribosylamino)uracil <=> 5-Amino-6-(5'-phospho-D-ribitylamino)uracil. 5-Amino-6-(5'-phospho-D-ribitylamino)uracil + NADP+ <=> 5-Amino-6-(5'-phosphoribosylamino)uracil + NADPH + H+ (R03458, EC 1.1.1.193). Catalysed by diaminohydroxyphosphoribosylaminopyrimidine deaminase / 5-amino-6-(5-phosphoribosylamino)uracil reductase: ribD.
Step 4: 5-Amino-6-(5'-phospho-D-ribitylamino)uracil <=> 5-Amino-6-(1-D-ribitylamino)uracil. Reaction R07280. No gene is listed for this step.
Step 5: New starting compound: D-Ribulose 5-phosphate <=> L-3,4-Dihydroxybutan-2-one 4-phosphate. D-Ribulose 5-phosphate <=> L-3,4-Dihydroxybutan-2-one 4-phosphate + Formate (R07281, EC 4.1.99.12). Catalysed by 3,4-dihydroxy 2-butanone 4-phosphate synthase / GTP cyclohydrolase II: ribB.
Step 6: 5-Amino-6-(1-D-ribitylamino)uracil + L-3,4-Dihydroxybutan-2-one 4-phosphate <=> 6,7-Dimethyl-8-(D-ribityl)lumazine. 5-Amino-6-(1-D-ribitylamino)uracil + L-3,4-Dihydroxybutan-2-one 4-phosphate <=> 6,7-Dimethyl-8-(D-ribityl)lumazine + 2 H2O + Orthophosphate (R04457, EC 2.5.1.78). Catalysed by 6,7-dimethyl-8-ribityllumazine synthase: C6568_15400.
Step 7: 6,7-Dimethyl-8-(D-ribityl)lumazine <=> Riboflavin. 2 6,7-Dimethyl-8-(D-ribityl)lumazine <=> Riboflavin + 5-Amino-6-(1-D-ribitylamino)uracil (R00066, EC 2.5.1.9). Catalysed by riboflavin synthase: C6568_09705.
Step 8: Riboflavin <=> FMN. ATP + Riboflavin <=> ADP + FMN (R00549, EC 2.7.1.26). Catalysed by riboflavin kinase / FMN adenylyltransferase: C6568_03650.
Step 9: FMN <=> FAD. ATP + FMN <=> Diphosphate + FAD (R00161, EC 2.7.7.2). Catalysed by riboflavin kinase / FMN adenylyltransferase: C6568_03650.

C5 isoprenoid biosynthesis, non-mevalonate pathway (module M00096, partly present):
Step 1: D-Glyceraldehyde 3-phosphate + Pyruvate <=> 1-Deoxy-D-xylulose 5-phosphate. Pyruvate + D-Glyceraldehyde 3-phosphate <=> 1-Deoxy-D-xylulose 5-phosphate + CO2 (R05636, EC 2.2.1.7). Catalysed by 1-deoxy-D-xylulose-5-phosphate synthase: C6568_13755.
Step 2: 1-Deoxy-D-xylulose 5-phosphate <=> 2-C-Methyl-D-erythritol 4-phosphate. 2-C-Methyl-D-erythritol 4-phosphate + NADP+ <=> 1-Deoxy-D-xylulose 5-phosphate + NADPH + H+ (R05688, EC 1.1.1.267). Catalysed by 1-deoxy-D-xylulose-5-phosphate reductoisomerase: C6568_17630.
Step 3: 2-C-Methyl-D-erythritol 4-phosphate <=> 4-(Cytidine 5'-diphospho)-2-C-methyl-D-erythritol. 2-C-Methyl-D-erythritol 4-phosphate + CTP <=> 4-(Cytidine 5'-diphospho)-2-C-methyl-D-erythritol + Diphosphate (R05633, EC 2.7.7.60). Catalysed by 2-C-methyl-D-erythritol 4-phosphate cytidylyltransferase: C6568_00650.
Step 4: 4-(Cytidine 5'-diphospho)-2-C-methyl-D-erythritol <=> 2-Phospho-4-(cytidine 5'-diphospho)-2-C-methyl-D-erythritol. 4-(Cytidine 5'-diphospho)-2-C-methyl-D-erythritol + ATP <=> 2-Phospho-4-(cytidine 5'-diphospho)-2-C-methyl-D-erythritol + ADP (R05634, EC 2.7.1.148). Catalysed by 4-diphosphocytidyl-2-C-methyl-D-erythritol kinase: C6568_13165.
Step 5: 2-Phospho-4-(cytidine 5'-diphospho)-2-C-methyl-D-erythritol <=> 2-C-Methyl-D-erythritol 2,4-cyclodiphosphate. 2-Phospho-4-(cytidine 5'-diphospho)-2-C-methyl-D-erythritol <=> 2-C-Methyl-D-erythritol 2,4-cyclodiphosphate + CMP (R05637, EC 4.6.1.12). Catalysed by 2-C-methyl-D-erythritol 2,4-cyclodiphosphate synthase: C6568_00655.
Step 6: 2-C-Methyl-D-erythritol 2,4-cyclodiphosphate <=> 1-Hydroxy-2-methyl-2-butenyl 4-diphosphate. 2-C-Methyl-D-erythritol 2,4-cyclodiphosphate + 2 Reduced ferredoxin <=> 1-Hydroxy-2-methyl-2-butenyl 4-diphosphate + H2O + 2 Oxidized ferredoxin (R08689, EC 1.17.7.1). Catalysed by (E)-4-hydroxy-3-methylbut-2-enyl-diphosphate synthase: ispG (C6568_02620). Alternatively: 1-Hydroxy-2-methyl-2-butenyl 4-diphosphate + H2O + Oxidized flavodoxin <=> 2-C-Methyl-D-erythritol 2,4-cyclodiphosphate + Reduced flavodoxin (R10859, EC 1.17.7.3). Catalysed by (E)-4-hydroxy-3-methylbut-2-enyl-diphosphate synthase: ispG.
Step 7: 1-Hydroxy-2-methyl-2-butenyl 4-diphosphate <=> Isopentenyl diphosphate. 1-Hydroxy-2-methyl-2-butenyl 4-diphosphate + 2 Reduced ferredoxin + 2 H+ <=> Isopentenyl diphosphate + 2 Oxidized ferredoxin + H2O (R05884, EC 1.17.7.4). Catalysed by 4-hydroxy-3-methylbut-2-en-1-yl diphosphate reductase: C6568_12970.
Step 8: Isopentenyl diphosphate <=> Dimethylallyl diphosphate. Reaction R01123. No gene is listed for this step.

Lysine biosynthesis, DAP aminotransferase pathway, aspartate => lysine (module M00527, partly present):
Step 1: L-Aspartate <=> 4-Phospho-L-aspartate. Reaction R00480 (C6568_01800), as in step 1 of module M00018.
Step 2: 4-Phospho-L-aspartate <=> L-Aspartate 4-semialdehyde. Reaction R02291 (asd), as in step 2 of module M00018.
Step 3: L-Aspartate 4-semialdehyde <=> (2S,4S)-4-Hydroxy-2,3,4,5-tetrahydrodipicolinate. L-Aspartate 4-semialdehyde + Pyruvate <=> (2S,4S)-4-Hydroxy-2,3,4,5-tetrahydrodipicolinate + H2O (R10147, EC 4.3.3.7). Catalysed by 4-hydroxy-tetrahydrodipicolinate synthase: C6568_13585.
Step 4: (2S,4S)-4-Hydroxy-2,3,4,5-tetrahydrodipicolinate <=> 2,3,4,5-Tetrahydrodipicolinate. 2,3,4,5-Tetrahydrodipicolinate + NAD+ + H2O <=> (2S,4S)-4-Hydroxy-2,3,4,5-tetrahydrodipicolinate + NADH + H+ (R04198, EC 1.17.1.8). Catalysed by 4-hydroxy-tetrahydrodipicolinate reductase: C6568_10405. Alternatively: 2,3,4,5-Tetrahydrodipicolinate + NADP+ + H2O <=> (2S,4S)-4-Hydroxy-2,3,4,5-tetrahydrodipicolinate + NADPH + H+ (R04199, EC 1.17.1.8). Catalysed by 4-hydroxy-tetrahydrodipicolinate reductase: C6568_10405.
Step 5: 2,3,4,5-Tetrahydrodipicolinate <=> LL-2,6-Diaminoheptanedioate. Reaction R07613. No gene is listed for this step.
Step 6: LL-2,6-Diaminoheptanedioate <=> meso-2,6-Diaminoheptanedioate. Reaction R02735. No gene is listed for this step.
Step 7: meso-2,6-Diaminoheptanedioate <=> L-Lysine. meso-2,6-Diaminoheptanedioate <=> L-Lysine + CO2 (R00451, EC 4.1.1.20). Catalysed by diaminopimelate decarboxylase: lysA (C6568_04470).

Ubiquinone biosynthesis, prokaryotes, chorismate (+ polyprenyl-PP) => ubiquinol (module M00117, partly present):
Step 1: Chorismate <=> 4-Hydroxybenzoate. 4-Hydroxybenzoate + Pyruvate <=> Chorismate (R01302, EC 4.1.3.40). Catalysed by chorismate lyase / 3-hydroxybenzoate synthase: C6568_05960.
Step 2: 4-Hydroxybenzoate + all-trans-Polyprenyl diphosphate <=> 4-Hydroxy-3-polyprenylbenzoate. all-trans-Polyprenyl diphosphate + 4-Hydroxybenzoate <=> 4-Hydroxy-3-polyprenylbenzoate + Diphosphate (R05000, EC 2.5.1.39). Catalysed by 4-hydroxybenzoate polyprenyltransferase: C6568_07090.
Step 3: 4-Hydroxy-3-polyprenylbenzoate <=> 2-Polyprenylphenol. Reaction R04985. No gene is listed for this step.
Step 4: 2-Polyprenylphenol <=> 2-Polyprenyl-6-hydroxyphenol. Reaction R08768. No gene is listed for this step.
Step 5: 2-Polyprenyl-6-hydroxyphenol <=> 2-Polyprenyl-6-methoxyphenol. 2-Polyprenyl-6-hydroxyphenol + S-Adenosyl-L-methionine <=> 2-Polyprenyl-6-methoxyphenol + S-Adenosyl-L-homocysteine (R08769, EC 2.1.1.222). Catalysed by 2-polyprenyl-6-hydroxyphenyl methylase / 3-demethylubiquinone-9 3-methyltransferase: C6568_01135.
Step 6: 2-Polyprenyl-6-methoxyphenol <=> 2-Methoxy-6-all-trans-polyprenyl-1,4-benzoquinol. Reaction R12658. No gene is listed for this step.
Step 7: 2-Methoxy-6-all-trans-polyprenyl-1,4-benzoquinol <=> 5-Methoxy-2-methyl-3-(all-trans-polyprenyl)benzene-1,4-diol. S-Adenosyl-L-methionine + 2-Methoxy-6-all-trans-polyprenyl-1,4-benzoquinol <=> S-Adenosyl-L-homocysteine + 5-Methoxy-2-methyl-3-(all-trans-polyprenyl)benzene-1,4-diol (R09737, EC 2.1.1.201). Catalysed by demethylmenaquinone methyltransferase / 2-methoxy-6-polyprenyl-1,4-benzoquinol methylase: C6568_13015.
Step 8: 5-Methoxy-2-methyl-3-(all-trans-polyprenyl)benzene-1,4-diol <=> 3-Demethylubiquinol. Reaction R12067. No gene is listed for this step.
Step 9: 3-Demethylubiquinol <=> Ubiquinol. S-Adenosyl-L-methionine + 3-Demethylubiquinol <=> S-Adenosyl-L-homocysteine + Ubiquinol (R12657, EC 2.1.1.64). Catalysed by 2-polyprenyl-6-hydroxyphenyl methylase / 3-demethylubiquinone-9 3-methyltransferase: C6568_01135.

Ornithine-ammonia cycle (module M00978, partly present):
Step 1: Ammonia <=> L-Glutamine. ATP + L-Glutamate + Ammonia <=> ADP + Orthophosphate + L-Glutamine (R00253, EC 6.3.1.2). Catalysed by glutamine synthetase: glnA (C6568_02500).
Step 2: L-Glutamine <=> Carbamoyl phosphate. 2 ATP + L-Glutamine + HCO3- + H2O <=> 2 ADP + Orthophosphate + L-Glutamate + Carbamoyl phosphate (R00575, EC 6.3.5.5). Catalysed by carbamoyl-phosphate synthase large subunit: carB (C6568_00695); carbamoyl-phosphate synthase small subunit: C6568_00690.
Step 3: Carbamoyl phosphate <=> L-Citrulline. Carbamoyl phosphate + L-Ornithine <=> Orthophosphate + L-Citrulline (R01398, EC 2.1.3.3). Catalysed by ornithine carbamoyltransferase: argF (C6568_14345).
Step 4: L-Citrulline <=> N-(L-Arginino)succinate. ATP + L-Citrulline + L-Aspartate <=> AMP + Diphosphate + N-(L-Arginino)succinate (R01954, EC 6.3.4.5). Catalysed by argininosuccinate synthase: C6568_15480.
Step 5: N-(L-Arginino)succinate <=> L-Arginine. N-(L-Arginino)succinate <=> Fumarate + L-Arginine (R01086, EC 4.3.2.1). Catalysed by argininosuccinate lyase: argH (C6568_03390).
Step 6: L-Arginine <=> CO2 + Ammonia. Reaction R13308. No gene is listed for this step.

C10-C20 isoprenoid biosynthesis, bacteria (module M00364, partly present):
Step 1: Dimethylallyl diphosphate + Isopentenyl diphosphate <=> Geranyl diphosphate. Dimethylallyl diphosphate + Isopentenyl diphosphate <=> Diphosphate + Geranyl diphosphate (R01658, EC 2.5.1.1). Catalysed by farnesyl diphosphate synthase: C6568_13750.
Step 2: Geranyl diphosphate + Isopentenyl diphosphate <=> trans,trans-Farnesyl diphosphate. Geranyl diphosphate + Isopentenyl diphosphate <=> Diphosphate + trans,trans-Farnesyl diphosphate (R02003, EC 2.5.1.10). Catalysed by farnesyl diphosphate synthase: C6568_13750.
Step 3: trans,trans-Farnesyl diphosphate + Isopentenyl diphosphate <=> Geranylgeranyl diphosphate. Reaction R02061. No gene is listed for this step.

Further reactions:
  3-Oxo-OPC8-CoA <=> OPC6-CoA. OPC6-CoA + Acetyl-CoA <=> CoA + 3-Oxo-OPC8-CoA (R07891, EC 2.3.1.16). Catalysed by acetyl-CoA acyltransferase: C6568_05355, C6568_08460.
  3-Oxo-OPC6-CoA <=> OPC4-CoA. OPC4-CoA + Acetyl-CoA <=> CoA + 3-Oxo-OPC6-CoA (R07895, EC 2.3.1.16). Catalysed by acetyl-CoA acyltransferase: C6568_05355, C6568_08460.
  3-Oxo-OPC4-CoA <=> (+)-7-Isojasmonic acid CoA. (+)-7-Isojasmonic acid CoA + Acetyl-CoA <=> CoA + 3-Oxo-OPC4-CoA (R07899, EC 2.3.1.16). Catalysed by acetyl-CoA acyltransferase: C6568_05355, C6568_08460.
  Geranylgeranyl diphosphate <=> Prephytoene diphosphate. 2 Geranylgeranyl diphosphate <=> Diphosphate + Prephytoene diphosphate (R02065, EC 2.5.1.32). Catalysed by 15-cis-phytoene synthase: hpnD (C6568_02445).
  Prephytoene diphosphate <=> 15-cis-Phytoene. Prephytoene diphosphate <=> Diphosphate + 15-cis-Phytoene (R04218, EC 2.5.1.32). Catalysed by 15-cis-phytoene synthase: hpnD.
  Acetyl-CoA <=> Acetoacetyl-CoA. 2 Acetyl-CoA <=> CoA + Acetoacetyl-CoA (R00238, EC 2.3.1.16, 2.3.1.9). Catalysed by acetyl-CoA C-acetyltransferase: C6568_00855, C6568_01975, C6568_08380, C6568_11280, C6568_11595, C6568_13680, C6568_16205; acetyl-CoA acyltransferase: C6568_05355, C6568_08460.
  1,4-Dihydroxy-2-naphthoyl-CoA <=> 1,4-Dihydroxy-2-naphthoate. 1,4-Dihydroxy-2-naphthoyl-CoA + H2O <=> 1,4-Dihydroxy-2-naphthoate + CoA (R07262, EC 3.1.2.28). Catalysed by 1,4-dihydroxy-2-naphthoyl-CoA hydrolase: C6568_09540.
  2-Phosphoglycolate <=> Glycolate. 2-Phosphoglycolate + H2O <=> Glycolate + Orthophosphate (R01334, EC 3.1.3.18). Catalysed by phosphoglycolate phosphatase: C6568_03280, gph (C6568_07175).
  Glycolate + Oxygen <=> Glyoxylate + Hydrogen peroxide (R00475, EC 1.1.3.15). Catalysed by glycolate dehydrogenase FAD-linked subunit: C6568_06910; glycolate dehydrogenase FAD-binding subunit: C6568_08115; glycolate dehydrogenase iron-sulfur subunit: C6568_08105.
  Hydrogen peroxide <=> Oxygen. 2 Hydrogen peroxide <=> Oxygen + 2 H2O (R00009, EC 1.11.1.6). Catalysed by catalase: C6568_01055, C6568_16330.
  Glyoxylate + L-Glutamate <=> 2-Oxoglutarate + Glycine. Glycine + 2-Oxoglutarate <=> Glyoxylate + L-Glutamate (R00372, EC 2.6.1.-). Catalysed by 2-aminoadipate transaminase: C6568_00570, C6568_10910.
  Glycine <=> L-Serine. 5,10-Methylenetetrahydrofolate + Glycine + H2O <=> Tetrahydrofolate + L-Serine (R00945, EC 2.1.2.1). Catalysed by glycine hydroxymethyltransferase: glyA (C6568_14895).
  Hydroxypyruvate <=> D-Glycerate. D-Glycerate + NAD+ <=> Hydroxypyruvate + NADH + H+ (R01388, EC 1.1.1.81). Catalysed by glyoxylate/hydroxypyruvate/2-ketogluconate reductase: C6568_15605; glyoxylate/hydroxypyruvate reductase: C6568_11505.
  Hydroxypyruvate <=> D-Glycerate. D-Glycerate + NADP+ <=> Hydroxypyruvate + NADPH + H+ (R01392, EC 1.1.1.79, 1.1.1.81). Catalysed by glyoxylate/hydroxypyruvate/2-ketogluconate reductase: C6568_15605; glyoxylate/hydroxypyruvate reductase: C6568_11505.
  Glycine <=> Ammonia. Glycine + Tetrahydrofolate + NAD+ <=> 5,10-Methylenetetrahydrofolate + Ammonia + CO2 + NADH + H+ (R01221, EC 1.4.1.27). Catalysed by glycine cleavage system P protein (glycine dehydrogenase): gcvP (C6568_16230); dihydrolipoyl dehydrogenase: lpdA (C6568_00205), lpdA (C6568_05965), C6568_17255, lpdA (C6568_17505); glycine cleavage system T protein (aminomethyltransferase): gcvT (C6568_16240); glycine cleavage system H protein: gcvH (C6568_16235).
  Demethylmenaquinol <=> Menaquinol. Demethylmenaquinol + S-Adenosyl-L-methionine <=> Menaquinol + S-Adenosyl-L-homocysteine (R09736, EC 2.1.1.163). Catalysed by demethylmenaquinone methyltransferase / 2-methoxy-6-polyprenyl-1,4-benzoquinol methylase: C6568_13015.
  D-Fructose 6-phosphate <=> D-Mannose 6-phosphate. D-Mannose 6-phosphate <=> D-Fructose 6-phosphate (R00772, EC 5.3.1.8). Catalysed by mannose-1-phosphate guanylyltransferase / mannose-6-phosphate isomerase: C6568_04820.
  D-Mannose 6-phosphate <=> D-Mannose 1-phosphate (R01818, EC 5.4.2.8). Catalysed by phosphomannomutase: C6568_01075.
  D-Mannose 1-phosphate <=> GDP-mannose. GTP + D-Mannose 1-phosphate <=> Diphosphate + GDP-mannose (R00885, EC 2.7.7.13). Catalysed by mannose-1-phosphate guanylyltransferase / mannose-6-phosphate isomerase: C6568_04820.
  Uroporphyrinogen III <=> Precorrin 2. 2 S-Adenosyl-L-methionine + Uroporphyrinogen III <=> 2 S-Adenosyl-L-homocysteine + Precorrin 2 (R03194, EC 2.1.1.107). Catalysed by uroporphyrin-III C-methyltransferase: cobA (C6568_02255); uroporphyrin-III C-methyltransferase: C6568_14140.
  Anthraniloyl-CoA <=> 2-Methylquinolin-4-ol. Anthraniloyl-CoA + 2 Malonyl-CoA <=> 2-Methylquinolin-4-ol + 3 CO2 + 3 CoA (R12049, EC 2.3.1.-). Catalysed by acyl carrier protein: C6568_03170, C6568_08590, C6568_08600.
  Indoleglycerol phosphate <=> Indole. Indoleglycerol phosphate <=> Indole + D-Glyceraldehyde 3-phosphate (R02340, EC 4.2.1.20). Catalysed by tryptophan synthase alpha chain: C6568_02985; tryptophan synthase beta chain: trpB.
  L-Methionine <=> S-Adenosyl-L-methionine. Orthophosphate + Diphosphate + S-Adenosyl-L-methionine <=> ATP + L-Methionine + H2O (R00177, EC 2.5.1.6). Catalysed by S-adenosylmethionine synthetase: C6568_04525.
  Prephenate <=> L-Arogenate. Oxaloacetate + L-Arogenate <=> L-Aspartate + Prephenate (R01731, EC 2.6.1.57). Catalysed by aromatic-amino-acid transaminase: C6568_17275.
  L-Arogenate <=> L-Phenylalanine. L-Arogenate <=> L-Phenylalanine + H2O + CO2 (R00691, EC 4.2.1.51). Catalysed by chorismate mutase / prephenate dehydratase: C6568_01155.
  L-Glutamate + L-Cysteine => gamma-L-Glutamyl-L-cysteine. ATP + L-Glutamate + L-Cysteine <=> ADP + Orthophosphate + gamma-L-Glutamyl-L-cysteine (R00894, EC 6.3.2.2). Catalysed by glutamate---cysteine ligase: gshA (C6568_10490), gshA (C6568_15425).
  L-Histidine => Hercynine. L-Histidine + 3 S-Adenosyl-L-methionine + H+ <=> Hercynine + 3 S-Adenosyl-L-homocysteine (R01169, EC 2.1.1.44). Catalysed by L-histidine Nalpha-methyltransferase: egtD (C6568_01560).
